EMBL GEMs Massilioclostridium coli Marseille P2976: Energy Metabolism
Organism: Massilioclostridium coli Marseille P2976
6 reactions and 7 genes.
The model file names no subsystems; reactions are grouped by the subsystem or pathway that their identifiers have in BiGG, VMH, KEGG or MetaCyc, so a group may be only a fragment of its pathway.

reaction | equation | compartment | EC | gene rule | PMID
FERIRDe: Quinon:iron(III) oxidoreductase | 2 Fe3+ [extracellular space] + Ubiquinol [cytosol] => 2 Fe2+ [extracellular space] + 2 H+ [extracellular space] + Ubiquinone [cytosol] | several | - | - | -
NADHDH: NADH dehydrogenase | 3 H+ [cytosol] + NADH [cytosol] + Ubiquinone [cytosol] => NAD+ [cytosol] + 2 H+ [extracellular space] + Ubiquinol [cytosol] | several | - | WP_069986671.1 or WP_069988234.1 | -
HYDFDN: Ferredoxin NADH linked hydrogenase | 3 H+ + NADH + Ferredoxin (reduced form 4:2) => 2 H2 + NAD+ + Ferredoxin (oxidized form 4:2) | cytosol | - | WP_069986668.1 and WP_069986671.1 and WP_069986673.1 | -
HYDFDN2r: Ferredoxin NADPH linked hydrogenase | 2 H2 + NADP+ + Ferredoxin (oxidized form 4:2) <=> 3 H+ + NADPH + Ferredoxin (reduced form 4:2) | cytosol | - | - | -
RDXR: Rubredoxin oxidoreductase | NADH + 2 Rubredoxin oxidized => H+ + NAD+ + 2 Rubredoxin reduced | cytosol | - | WP_069987241.1 and WP_069987536.1 | -
ROO: Rubredoxin oxygen reductase | 4 H+ + O2 + 4 Rubredoxin reduced => 2 H2O + 4 Rubredoxin oxidized | cytosol | - | WP_069987241.1 and WP_069988392.1 | -